One subsystem of AGORA2 Lactobacillus reuteri ERR2221127, a genome-scale metabolic model of Lactobacillus reuteri ERR2221127, version 2.01: 3 reactions and 5 genes.
Reactions are grouped by the subsystem they have in other AGORA2 strains.

1. Alanyl Aminopeptidase (Cys-Gly), EC 3.4.11.1, 3.4.11.2, 3.4.11.23, 3.4.13.-, 3.4.13.18
   L-cysteinylglycine + H2O -> L-cysteine + Glycine  (cytoplasm)
   Genes: ERR2221127.contigs.RAST.CDS.1000 or ERR2221127.contigs.RAST.CDS.522
   Rhea 28786; KEGG R00899; MetaNetX MNXR95828

2. Gamma-Glutamylcysteine Synthetase, EC 6.3.2.2
   ATP + L-cysteine + L-glutamate -> ADP + gamma-L-Glutamyl-L-cysteine + H+ + phosphate  (cytoplasm)
   Genes: ERR2221127.contigs.RAST.CDS.991 or ERR2221127.contigs.RAST.CDS.854 or ERR2221127.contigs.RAST.CDS.855
   Rhea 13288; KEGG R00894; MetaNetX MNXR100074

3. glutathione disulfide reductase, EC 1.8.1.7
   2 Reduced glutathione + NADP+ <-> Oxidized glutathione + H+ + NADPH  (cytoplasm)
   MetaNetX MNXR2826

Genes: ERR2221127.contigs.RAST.CDS.1000, ERR2221127.contigs.RAST.CDS.522, ERR2221127.contigs.RAST.CDS.991, ERR2221127.contigs.RAST.CDS.854, ERR2221127.contigs.RAST.CDS.855

Subsystem: Glutathione metabolism